A_odontolyticus (behzadk/ParaGEM): Threonine and Lysine Metabolism
Organism: an organism or community that the file does not name
12 reactions and 14 genes.
The model file names no subsystems; reactions are grouped by the subsystem or pathway that their identifiers have in BiGG, VMH, KEGG or MetaCyc, so a group may be only a fragment of its pathway.

reaction | equation | compartment | EC | gene rule | PMID
Aspartate kinase | L-Aspartate + ATP ⇌ 4-Phospho-L-aspartate + ADP | cytosol | 2.7.2.4 | EDN80121_1 | -
Aspartate-semialdehyde dehydrogenase | L-Aspartate 4-semialdehyde + Nicotinamide adenine dinucleotide phosphate + Phosphate ⇌ 4-Phospho-L-aspartate + H+ + Nicotinamide adenine dinucleotide phosphate - reduced | cytosol | 1.2.1.11 | EDN80119_1 | -
Homoserine dehydrogenase (NADPH) | L-Homoserine + Nicotinamide adenine dinucleotide phosphate ⇌ L-Aspartate 4-semialdehyde + H+ + Nicotinamide adenine dinucleotide phosphate - reduced | cytosol | 1.1.1.3 | EDN81335_1 | -
Dihydrodipicolinate synthase | L-Aspartate 4-semialdehyde + Pyruvate → 2,3-Dihydrodipicolinate + H+ + 2 H2O | cytosol | - | EDN80717_1 or EDN81139_1 | -
Dihydrodipicolinate reductase (NADPH) | 2,3-Dihydrodipicolinate + H+ + Nicotinamide adenine dinucleotide phosphate - reduced → Nicotinamide adenine dinucleotide phosphate + 2,3,4,5-Tetrahydrodipicolinate | cytosol | 1.3.1.26 | EDN81141_1 | -
Tetrahydrodipicolinate succinylase | H2O + Succinyl-CoA + 2,3,4,5-Tetrahydrodipicolinate → Coenzyme A + N-Succinyl-2-L-amino-6-oxoheptanedioate | cytosol | 2.3.1.117 | EDN79724_1 | -
Succinyldiaminopimelate transaminase | 2-Oxoglutarate + N-Succinyl-LL-2,6-diaminoheptanedioate ⇌ L-Glutamate + N-Succinyl-2-L-amino-6-oxoheptanedioate | cytosol | 2.6.1.17 | EDN79725_1 | -
Homoserine kinase | ATP + L-Homoserine → ADP + H+ + O-Phospho-L-homoserine | cytosol | 2.7.1.39 | EDN81334_1 | -
Threonine synthase | H2O + O-Phospho-L-homoserine → Phosphate + L-Threonine | cytosol | 4.2.3.1 | EDN80556_1 | -
Succinyl-diaminopimelate desuccinylase | H2O + N-Succinyl-LL-2,6-diaminoheptanedioate → LL-2,6-Diaminoheptanedioate + Succinate | cytosol | 3.5.1.18 | EDN81244_1 or EDN81634_1 | -
Diaminopimelate epimerase | LL-2,6-Diaminoheptanedioate ⇌ Meso-2,6-Diaminoheptanedioate | cytosol | 5.1.1.7 | EDN81120_1 | -
Diaminopimelate decarboxylase | Meso-2,6-Diaminoheptanedioate + H+ → CO2 + L-Lysine | cytosol | 4.1.1.20 | EDN81507_1 | -

Genes: EDN80119_1, EDN80121_1, EDN81507_1, EDN81120_1, EDN81141_1, EDN80717_1, EDN81139_1, EDN81335_1, EDN81334_1, EDN81244_1, EDN81634_1, EDN79725_1, EDN79724_1, EDN80556_1